One subsystem of Weissella_confusa_MAG_01_testmultiplegenomes (TheMEMOLab/SalmonMicrobialGenomeAtlas_SMGA), a genome-scale metabolic model of Weissella confusa: 7 reactions and 7 genes.
The model file names no subsystems; reactions are grouped by the subsystem or pathway that their identifiers have in BiGG, VMH, KEGG or MetaCyc, so a group may be only a fragment of its pathway.

1. UDP N acetylmuramoyl L alanyl D glutamyl L lysine alanyl D alanine, EC 6.3.2.10
   ATP + D-Alanyl-D-alanine + UDP-N-acetylmuramoyl-L-alanyl-gamma-D-glutamyl-L-lysine => H+ + ADP + Phosphate + UDP-N-acetylmuramoyl-L-alanyl-gamma-D-glutamyl-L-lysyl-D-alanyl-D-alanine  (cytosol)
   Genes: Weissella_confusa_MAG_01__testmultiplegenomes.RAST.CDS.477

2. UDPMurAcoyl L Ala D gamma Glu L Lys D Ala D Ala undecaprenyl phosphate phospho N acetylmuramoyl pentapeptide transferase, EC 2.7.8.13
   UDP-N-acetylmuramoyl-L-alanyl-gamma-D-glutamyl-L-lysyl-D-alanyl-D-alanine + Undecaprenyl phosphate <=> UMP + Undecaprenyl-diphospho-N-acetylmuramoyl-L-alanyl-gamma-D-glutamyl-L-lysyl-D-alanyl-D-alanine  (cytosol)
   Genes: Weissella_confusa_MAG_01__testmultiplegenomes.RAST.CDS.1283 or Weissella_confusa_MAG_01__testmultiplegenomes.RAST.CDS.229

3. UDP N acetyl D glucosamine N acetyl alpha D muramyloyl L Ala gamma D Glu L Lys D Ala D Ala diphosphoundecaprenol 4 beta N acetylglucosaminlytransferase, EC 2.4.1.227
   UDP-N-acetyl-D-glucosamine + Undecaprenyl-diphospho-N-acetylmuramoyl-L-alanyl-gamma-D-glutamyl-L-lysyl-D-alanyl-D-alanine <=> UDP + Undecaprenyl-diphospho-N-acetylmuramoyl-(N-acetylglucosamine)-L-alanyl-gamma-D-glutamyl-L-lysyl-D-alanyl-D-alanine  (cytosol)
   Genes: Weissella_confusa_MAG_01__testmultiplegenomes.RAST.CDS.270

4. Undecaprenyl diphospho N acetylmuramoyl N acetylglucosamine L alanyl gamma D glutamyl L lysyl D alanyl D alanine ammonia ligase ADP forming, EC 6.3.5.-
   ATP + Ammonium + Undecaprenyl-diphospho-N-acetylmuramoyl-(N-acetylglucosamine)-L-alanyl-gamma-D-glutamyl-L-lysyl-D-alanyl-D-alanine => H+ + ADP + Phosphate + Undecaprenyl-diphospho-N-acetylmuramoyl-(N-acetylglucosamine)-L-alanyl-D-isoglutaminyl-L-lysyl-D-alanyl-D-alanine  (cytosol)
   Genes: Weissella_confusa_MAG_01__testmultiplegenomes.RAST.CDS.379 or Weissella_confusa_MAG_01__testmultiplegenomes.RAST.CDS.593

5. UDP N acetylmuramoyl L alanyl gamma D glutamyl meso 2 6 diaminopimeloyl D alanyl D alanine undecaprenyl phosphate phospho N acetylmuramoyl pentapeptide transferase, EC 2.7.8.13
   UDP-N-acetylmuramoyl-L-alanyl-D-glutamyl-meso-2,6-diaminopimeloyl-D-alanyl-D-alanine + Undecaprenyl phosphate <=> UMP + Undecaprenyl-diphospho-N-acetylmuramoyl-L-alanyl-D-glutamyl-meso-2,6-diaminopimeloyl-D-alanyl-D-alanine  (cytosol)
   Genes: Weissella_confusa_MAG_01__testmultiplegenomes.RAST.CDS.1283 or Weissella_confusa_MAG_01__testmultiplegenomes.RAST.CDS.229

6. UDP N acetyl D glucosamine undecaprenyl diphospho N acetylmuramoyl L alanyl gamma D glutamyl meso 2 6 diaminopimeloyl D alanyl D alanine 4 beta N acetylglucosaminlytransferase, EC 2.4.1.227
   UDP-N-acetyl-D-glucosamine + Undecaprenyl-diphospho-N-acetylmuramoyl-L-alanyl-D-glutamyl-meso-2,6-diaminopimeloyl-D-alanyl-D-alanine <=> UDP + Undecaprenyl-diphospho-N-acetylmuramoyl-(N-acetylglucosamine)-L-ala-D-glu-meso-2,6-diaminopimeloyl-D-ala-D-ala  (cytosol)
   Genes: Weissella_confusa_MAG_01__testmultiplegenomes.RAST.CDS.270

7. undecaprenyl diphosphate phosphohydrolase, EC 3.6.1.27
   H2O + Undecaprenyl diphosphate => 2 H+ + Phosphate + Undecaprenyl phosphate  (cytosol)
   Genes: Weissella_confusa_MAG_01__testmultiplegenomes.RAST.CDS.563

Subsystem: Peptidoglycan biosynthesis